571438.0 (lanl/friendlyNets): Galactose metabolism
Organism: Desulfovibrio legallii
4 reactions and 6 genes.
The model file names no subsystems; reactions are grouped by the subsystem or pathway that their identifiers have in BiGG, VMH, KEGG or MetaCyc, so a group may be only a fragment of its pathway.

1. ATP:D-tagatose-6-phosphate 1-phosphotransferase, EC 2.7.1.11, 2.7.1.144, 2.7.1.56
   D-Tagatose 6-phosphate + ATP => D-Tagatose 1,6-biphosphate + ADP + H+  (cytosol)
   Genes: SDF36063.1

2. UDPglucose 4-epimerase, EC 5.1.3.2
   UDP-glucose <=> UDP-galactose  (cytosol)
   Genes: SDF83072.1 or SDF21155.1

3. UDP-D-galactopyranose furanomutase, EC 5.4.99.9
   UDP-galactose <=> UDP-D-galacto-1,4-furanose  (cytosol)
   Genes: SDF75099.1

4. Protein-N(pai)-phosphohistidine:sugar N(pai)-phosphotransferase, EC 2.7.1.69
   Dulcose + Protein N-pros-phosphohistidine <=> Protein histidine + Galactitol 1-phosphate  (cytosol)
   Genes: SDF47524.1 or SDF47559.1

Genes: SDF36063.1, SDF83072.1, SDF21155.1, SDF75099.1, SDF47524.1, SDF47559.1